Phospholipid Biosynthesis CL(18:1(9Z)/14:0/19:0cycw7/14:0) (SMP0121827, PW123135)

Organism: Pseudomonas aeruginosa
Category: Metabolite Pathway / Metabolic
Propagated by homology from SMP0001517

Summary:
Phospholipids are membrane components in P. aeruginosa. All phospholipids contain sn-glycerol-3-phosphate esterified with fatty acids at the sn-1 and sn-2 positions. The reaction starts from a glycerone phosphate (dihydroxyacetone phosphate) produced in glycolysis. The glycerone phosphate is transformed into an sn-glycerol 3-phosphate (glycerol 3 phosphate) by NADPH-driven glycerol-3-phosphate dehydrogenase. sn-Glycerol 3-phosphate is transformed to a 1-acyl-sn-glycerol 3-phosphate (lysophosphatidic acid). This can be achieved by an sn-glycerol-3-phosphate acyltransferase that interacts either with a long-chain acyl-CoA or with an acyl-[acp]. The 1-acyl-sn-glycerol 3-phosphate is transformed into a 1,2-diacyl-sn-glycerol 3-phosphate (phosphatidic acid) through a 1-acylglycerol-3-phosphate O-acyltransferase. This compound is then converted into a CPD-diacylglycerol through a CTP phosphatidate cytididyltransferase. CPD-diacylglycerol can be transformed either into an L-1-phosphatidylserine or an L-1-phosphatidylglycerol-phosphate through a phosphatidylserine synthase or a phosphatidylglycerophosphate synthase, respectively. The L-1-phosphatidylserine transforms into L-1-phosphatidylethanolamine through a phosphatidylserine decarboxylase. On the other hand, L-1-phosphatidylglycerol-phosphate gets transformed into an L-1-phosphatidyl-glycerol through a phosphatidylglycerophosphatase. These 2 products combine to produce a cardiolipin and an ethanolamine. The L-1 phosphatidyl-glycerol can also interact with cardiolipin synthase resulting in a glycerol and a cardiolipin.

Reactions:
1. Dihydroxyacetone phosphate + Hydrogen Ion + NADPH => NADP + Glycerol 3-phosphate; catalyst: glycerol-3-phosphate dehydrogenase (aerobic); EC 1.1.1.94
2. CDP-DG(19:0cycw7/14:0) + Glycerol 3-phosphate => Cytidine monophosphate + Hydrogen Ion + PGP(19:0cycw7/14:0); EC 2.7.8.5
3. Water + PGP(19:0cycw7/14:0) => PG(19:0cycw7/14:0) + Phosphate; catalyst: phosphatidylglycerophosphatase
4. PG(19:0cycw7/14:0) + PG(18:1(9Z)/14:0) => Glycerol + CL(18:1(9Z)/14:0/19:0cycw7/14:0); catalyst: cardiolipin synthase (clsA); EC 2.7.8.-
5. acyl-[acp] + Glycerol 3-phosphate => a holo-[acyl-carrier protein] + LPA(18:1(9Z)/0:0); catalyst: Glycerol-3-phosphate acyltransferase (plsB); EC 2.3.1.15
6. LPA(18:1(9Z)/0:0) + Tetradecanoyl-CoA => Coenzyme A + PA(18:1(9Z)/14:0)
7. Cytidine triphosphate + Hydrogen Ion + PA(18:1(9Z)/14:0) => CDP-DG(18:1(9Z)/14:0) + Pyrophosphate
8. CDP-DG(18:1(9Z)/14:0) + L-Serine => Cytidine monophosphate + Hydrogen Ion + PS(18:1(9Z)/14:0)
9. Hydrogen Ion + PS(18:1(9Z)/14:0) => PE(18:1(9Z)/14:0) + Carbon dioxide; catalyst: Phosphatidylserine decarboxylase proenzyme (psd); EC 4.1.1.65
10. PG(19:0cycw7/14:0) + PE(18:1(9Z)/14:0) => Ethanolamine + CL(18:1(9Z)/14:0/19:0cycw7/14:0)
11. LPA(18:1(9Z)/0:0) + acyl-[acp] => a holo-[acyl-carrier protein] + PA(18:1(9Z)/14:0); EC 2.3.1.51
12. Oleoyl-CoA + Glycerol 3-phosphate => Coenzyme A + LPA(18:1(9Z)/0:0); catalyst: Glycerol-3-phosphate acyltransferase (plsB)

Linked pathways:
Glycolysis and Pyruvate Dehydrogenase (SMP0000807) via Dihydroxyacetone phosphate

Proteins:
Cardiolipin synthase A (clsA, B7V5T6); acyl-[acp]; Phosphatidylserine decarboxylase proenzyme (psd, A6VD70); Glycerol-3-phosphate acyltransferase (plsB, B7V2U0)

Metabolites:
CDP-DG(18:1(9Z)/14:0); CDP-DG(19:0cycw7/14:0); CL(18:1(9Z)/14:0/19:0cycw7/14:0); Carbon dioxide; Coenzyme A; Cytidine monophosphate; Cytidine triphosphate; Dihydroxyacetone phosphate; Ethanolamine; Glycerol; Glycerol 3-phosphate; Hydrogen Ion; L-Serine; LPA(18:1(9Z)/0:0); NADP; NADPH; Oleoyl-CoA; PA(18:1(9Z)/14:0); PE(18:1(9Z)/14:0); PG(18:1(9Z)/14:0); PG(19:0cycw7/14:0); PGP(19:0cycw7/14:0); PS(18:1(9Z)/14:0); Phosphate; Pyrophosphate; Tetradecanoyl-CoA; Water; a holo-[acyl-carrier protein]

References:
PMID 17038190, PMID 28767643, PMID 8654980, PMID 10984043, PMID 19047519